1683.0 (lanl/friendlyNets): Lysine biosynthesis
Organism: Bifidobacterium angulatum
12 reactions and 10 genes.
The model file names no subsystems; reactions are grouped by the subsystem or pathway that their identifiers have in BiGG, VMH, KEGG or MetaCyc, so a group may be only a fragment of its pathway.

reaction | equation | compartment | EC | gene rule | PMID
N-Succinyl-L-2,6-diaminoheptanedioate:2-oxoglutarate amino-transferase | N-Succinyl-L-2,6-diaminopimelate + 2-Oxoglutarate ⇌ N-Succinyl-L-2-amino-6-oxopimelate + L-Glutamate | cytosol | 2.6.1.17 | AMK57605.1 | -
N-Succinyl-LL-2,6-diaminoheptanedioate amidohydrolase | H2O + N-Succinyl-L-2,6-diaminopimelate ⇌ Succinate + LL-2,6-Diaminopimelate | cytosol | 3.5.1.18 | AMK58366.1 or AMK57491.1 | -
LL-2,6-Diaminoheptanedioate 2-epimerase | LL-2,6-Diaminopimelate ⇌ meso-2,6-Diaminopimelate | cytosol | 5.1.1.7 | AMK57717.1 | -
UDP-N-acetylmuramoyl-L-alanyl-D-glutamate:(L)-meso-2,6-diaminoheptanedioate gamma-ligase (ADP-forming) | UDP-N-acetylmuramoyl-L-alanyl-D-glutamate + ATP + meso-2,6-Diaminopimelate → UDP-N-acetylmuramoyl-L-alanyl-D-gamma-glutamyl-meso-2-6-diaminopimelate + ADP + Phosphate + H+ | cytosol | 6.3.2.13 | AMK57834.1 | -
UDP-N-acetylmuramoyl-L-alanyl-D-glutamyl-meso-2,6-diaminoheptanedioate:D-alanyl-D-alanine ligase(ADP-forming) | ATP + Ala-Ala + UDP-N-acetylmuramoyl-L-alanyl-D-gamma-glutamyl-meso-2-6-diaminopimelate → ADP + Phosphate + H+ + UDP-N-acetylmuramoyl-L-alanyl-D-glutamyl-6-carboxy-L-lysyl-D-alanyl- D-alanine | cytosol | 6.3.2.10, 6.3.2.15 | AMK58526.1 | -
meso-2,6-diaminoheptanedioate carboxy-lyase (L-lysine-forming) | H+ + meso-2,6-Diaminopimelate → L-Lysine + CO2 | cytosol | 4.1.1.20 | AMK57484.1 | -
L-aspartate-4-semialdehyde hydro-lyase [adding pyruvate and cyclizing; (2S,4S)-4-hydroxy-2,3,4,5-tetrahydrodipicolinate-forming] | Pyruvate + L-Aspartate4-semialdehyde ⇌ (2S,4S)-4-Hydroxy-2,3,4,5-tetrahydrodipicolinate + H2O + H+ | cytosol | 4.3.3.7 | AMK57800.1 | -
2,3,4,5-tetrahydrodipicolinate:NADP+ 4-oxidoreductase | H2O + NADP + tetrahydrodipicolinate ⇌ NADPH + H+ + (2S,4S)-4-Hydroxy-2,3,4,5-tetrahydrodipicolinate | cytosol | - | AMK57799.1 | -
2,3,4,5-tetrahydrodipicolinate:NAD+ 4-oxidoreductase | H2O + NAD + tetrahydrodipicolinate ⇌ NADH + H+ + (2S,4S)-4-Hydroxy-2,3,4,5-tetrahydrodipicolinate | cytosol | 1.17.1.8 | AMK57799.1 | -
rxn03012 | L-2-Amino-6-oxopimelate → H2O + H+ + tetrahydrodipicolinate | cytosol | 3.5.99.- | - | -
Succinyl-CoA:2,3,4,5-tetrahydropyridine-2,6-dicarboxylate N-succinyltransferase | tetrahydrodipicolinate + H2O + Succinyl-CoA → CoA + N-Succinyl-L-2-amino-6-oxopimelate | cytosol | 2.3.1.117 | AMK57691.1 | -
2,3,4,5-Tetrahydrodipicolinate:NADP+ oxidoreductase | NADP + tetrahydrodipicolinate ⇌ NADPH + H+ + Dihydrodipicolinate | cytosol | 1.3.1.26 | AMK57799.1 | -